One subsystem of AGORA2 Escherichia coli KTE47, a genome-scale metabolic model of Escherichia coli KTE47, version 2.01: 3 reactions and 5 genes.

1. 3alpha,7alpha,24-trihydroxy-5beta-cholestanoyl-CoA oxidoreductase (NAD)
   25(S)-trihydroxycoprostanoyl-CoA + Nicotinamide adenine dinucleotide <=> 3a,7a-Dihydroxy-5b-24-oxocholestanoyl-CoA + proton + Nicotinamide adenine dinucleotide - reduced  (cytosol)
   Genes: A1S3_RS01455 or A1S3_RS09035

2. 11-Deoxycorticosterone ketol-isomerase
   11-deoxycorticosterone <=> 20-Hydroxy-3-oxopregn-4-en-21-al  (cytosol)
   Genes: WP_000724164.1 or A1S3_RS06945

3. Steryl-Sulfatase, EC 3.1.6.2
   3beta-hydroxyandrost-5-en-17-one 3-sulfate(1-) + Water => 3beta-hydroxyandrost-5-en-17-one + proton + sulfate  (cytosol)
   Genes: A1S3_RS02325
   KEGG R03404; MetaNetX MNXR104605

Subsystem: Steroid metabolism